Diaphorobacter-nitroreducens (paromita98/RECONSTRUCTION-OF-GENOME-SCALE-METABOLIC-MODEL): bile acid biosynthesis, neutral pathway
Organism: Diaphorobacter nitroreducens
6 reactions and 3 genes.

reaction | equation | compartment | EC | gene rule | PMID
rxn03286_c0: 3alpha,7alpha,24-trihydroxy-5beta-cholestanoyl-CoA hydro-lyase [3alpha,7alpha-dihydroxy-5beta-cholest-24-enoyl-CoA-forming] | H2O + 3alpha,7alpha-Dihydroxy-5beta-cholest-24-enoyl-CoA ⇌ 3alpha,7alpha,24-Trihydroxy-5beta-cholestanoyl-CoA | cytosol | 4.2.1.107 | NZ_CP016278_1_1608008_1607154 or NZ_CP016278_1_3094822_3093947 | -
rxn03290_c0: (24R,25R)-3alpha,7alpha,12alpha,24-tetrahydroxy-5beta-cholestanoyl-CoA hydro-lyase | 3alpha,7alpha,12alpha,24-Tetrahydroxy-5beta-cholestanoyl-CoA ⇌ H2O + 3alpha,7alpha,12alpha-Trihydroxy-5beta-cholest-24-enoyl-CoA | cytosol | 4.2.1.107 | NZ_CP016278_1_1608008_1607154 or NZ_CP016278_1_3094822_3093947 | -
rxn15496_c0: (24R,25R)-3alpha,7alpha,12alpha,24-tetrahydroxy-5beta-cholestanoyl-CoA hydro-lyase | (24R,25R)-3alpha,7alpha,12alpha,24-Tetrahydroxy-5beta-cholestan-26- oyl-CoA ⇌ H2O + 3alpha,7alpha,12alpha-Trihydroxy-5beta-cholest-24-enoyl-CoA | cytosol | 4.2.1.107 | NZ_CP016278_1_1608008_1607154 or NZ_CP016278_1_3094822_3093947 | -
rxn06774_c0: (2S)-2-Methylacyl-CoA 2-epimerase | (2S)-2-Methylacyl-CoA ⇌ (2R)-2-Methylacyl-CoA | cytosol | 5.1.99.4 | NZ_CP016278_1_3105915_3104923 | -
rxn14274_c0: 3alpha,7alpha-dihydroxy-5beta-cholestanoyl-CoA 25-epimerase | (25R)-3alpha,7alpha-Dihydroxy-5beta-cholestanoyl-CoA ⇌ (25S)-3alpha,7alpha-Dihydroxy-5beta-cholestanoyl-CoA | cytosol | 5.1.99.4 | NZ_CP016278_1_3105915_3104923 | -
rxn14311_c0: 3alpha,7alpha,12alpha-trihydroxy-5beta-cholestan-26-oyl-CoA25-epimerase | 3 H+ + (25R)-3alpha,7alpha,12alpha-Trihydroxy-5beta-cholestan-26-oyl-CoA ⇌ (25S)-3alpha,7alpha,12alpha-Trihydroxy-5beta-cholestan-26-oyl-CoA | cytosol | 5.1.99.4 | NZ_CP016278_1_3105915_3104923 | -

Genes: NZ_CP016278_1_1608008_1607154, NZ_CP016278_1_3094822_3093947, NZ_CP016278_1_3105915_3104923